One subsystem of AGORA2 Salmonella enterica subsp enterica serovar Enteritidis str 543463 40 18, a genome-scale metabolic model of Salmonella enterica subsp enterica serovar Enteritidis str 543463 40 18, version 2.01: 11 reactions and 2 genes.

- 5-Aminosalicylic Acid (Mesalamine) + Acetyl-CoA -> N-Acetyl-5-Aminosalicylic Acid + Coenzyme A in the cytosol. 5-aminosalicylic acid acetylation, encoded by 984216.3.3269_48.peg.
- Chloramphenicol [periplasm] + proton [cytosol] + Nicotinamide adenine dinucleotide phosphate - reduced [cytosol] <-> Water [cytosol] + Nicotinamide adenine dinucleotide phosphate [cytosol] + Nitrosochloramphenicol [periplasm]. Chloramphenicol Microbiota nitroreduction, periplasmatic, no gene assigned.
- 4 proton [cytosol] + 0.5 O2 [cytosol] + Ubiquinol-8 [cytosol] -> Water [cytosol] + 4 proton [periplasm] + Ubiquinone-8 [cytosol]. Cytochrome Cbb3 oxidase (Ubiquinol), periplasmatic, no gene assigned.
- Clonazepam [periplasm] + 3 proton [cytosol] + 3 Nicotinamide adenine dinucleotide phosphate - reduced [cytosol] <-> 7-Aminoclonazepam [periplasm] + 2 Water [cytosol] + 3 Nicotinamide adenine dinucleotide phosphate [cytosol]. Clonazepam Microbiota nitroreduction, periplasmatic, no gene assigned.
- 5-Fluorocytosine + Water + proton -> 5-Fluorouracil + Ammonium in the cytosol. Cytosine Deaminase (5-Fluorocytosine), encoded by 984216.3.3748.peg.
- ATP [cytosol] + Water [cytosol] + potassium [periplasm] -> ADP [cytosol] + proton [periplasm] + potassium [cytosol] + hydrogenphosphate [cytosol]. H+/K+ Gastric/Non-Gastric P-ATPase And ABC ATPase, periplasmatic (EC 3.6.3.10, 3.6.3.12), no gene assigned.
- Acetyl-CoA + Isoniazid <-> N-Acetylisoniazid + Coenzyme A in the cytosol. 5-aminosalicylic acid acetylation, encoded by 984216.3.3269_48.peg.
- 3 proton [periplasm] + 3 Nicotinamide adenine dinucleotide phosphate - reduced [cytosol] + Nitrazepam, Benzalin, Neozepam [periplasm] <-> 7-Amino Nitrozepam [periplasm] + 2 Water [periplasm] + 3 Nicotinamide adenine dinucleotide phosphate [cytosol]. Nitrazepam Microbiota nitroreduction, periplasmatic, no gene assigned.
- 2-Demethylmenaquinol 8 [cytosol] + selenate [periplasm] -> 2-Demethylmenaquinone 8 [cytosol] + Water [periplasm] + selenite [periplasm]. Selenate reductase (2-demethylmenaquinone), periplasmatic, no gene assigned.
- Menaquinol 8 [cytosol] + selenate [periplasm] -> Water [periplasm] + Menaquinone 8 [cytosol] + selenite [periplasm]. Selenate reductase (Menaquinol), periplasmatic, no gene assigned.
- 2 proton [periplasm] + Nicotinamide adenine dinucleotide - reduced [cytosol] + Nicotinamide adenine dinucleotide phosphate [cytosol] -> 2 proton [cytosol] + Nicotinamide adenine dinucleotide [cytosol] + Nicotinamide adenine dinucleotide phosphate - reduced [cytosol]. NAD(P) transhydrogenase, periplasmatic (EC 1.6.1.1), no gene assigned.

Genes: 984216.3.3269_48.peg, 984216.3.3748.peg

Subsystem: Drug metabolism